Chloroalkane and chloroalkene degradation in Lacticaseibacillus rhamnosus
Subsystem of Lactobacillus rhamnosus DSM 14870 (Tjmoutinho/Lactobacillus), a genome-scale metabolic model of Lacticaseibacillus rhamnosus. It holds 3 reactions and 3 genes.
The model file names no subsystems; reactions are grouped by the subsystem or pathway that their identifiers have in BiGG, VMH, KEGG or MetaCyc, so a group may be only a fragment of its pathway.

reaction | equation | compartment | EC | gene rule | PMID
rxn14054_c: trans-3-Chloro-2-propene-1-ol:NAD+ oxidoreductase | NAD + trans-3-Chloro-2-propene-1-ol ⇌ NADH + H+ + 3-Chloroallyl aldehyde | cytosol | 1.1.1.1 | 1380361_._3_._peg_._1462 or 1380361_._3_._peg_._2513 | -
rxn14089_c: cis-3-Chloro-2-propene-1-ol:NAD+ oxidoreductase | NAD + cis-3-Chloro-2-propene-1-ol ⇌ NADH + H+ + cis-3-Chloroallyl aldehyde | cytosol | 1.1.1.1 | 1380361_._3_._peg_._1462 or 1380361_._3_._peg_._2513 | -
rxn00428_c: dichloromethane chloride-lyase (adding H2O; chloride-hydrolysing; formaldehyde-forming) | H2O + Dichloromethane ⇌ Formaldehyde + 2 H+ + 2 Cl- | cytosol | 4.5.1.3 | 1380361_._3_._peg_._2601 | -

Genes: 1380361_._3_._peg_._1462, 1380361_._3_._peg_._2513, 1380361_._3_._peg_._2601